A KEGG organism pathway
Organism: Brevibacillus composti (Prokaryotes > Bacteria > Bacilli > Brevibacillus)
Genes are placed on KEGG's reference pathway by orthology. The organism may not use every step.

[Reaction sequence 1]
1. Pyruvate => (S)-2-Acetolactate. (S)-2-Acetolactate + CO2 <=> 2 Pyruvate (R00226, EC 2.2.1.6). Catalysed by acetolactate synthase I/II/III large subunit: ilvB (JD108_16315), ilvB (JD108_19420); acetolactate synthase I/III small subunit: ilvN (JD108_16310), ilvN (JD108_19415).
2. (S)-2-Acetolactate <=> 3-Hydroxy-3-methyl-2-oxobutanoic acid (R05071, EC 1.1.1.86). Catalysed by ketol-acid reductoisomerase: ilvC (JD108_16305), JD108_19410.
3. 3-Hydroxy-3-methyl-2-oxobutanoic acid => (R)-2,3-Dihydroxy-3-methylbutanoate. (R)-2,3-Dihydroxy-3-methylbutanoate + NADP+ <=> 3-Hydroxy-3-methyl-2-oxobutanoic acid + NADPH + H+ (R04440, EC 1.1.1.86). Catalysed by ketol-acid reductoisomerase: ilvC, JD108_19410.
- Alternative to steps 2-3: (S)-2-Acetolactate => (R)-2,3-Dihydroxy-3-methylbutanoate. (R)-2,3-Dihydroxy-3-methylbutanoate + NADP+ <=> (S)-2-Acetolactate + NADPH + H+ (R04439, EC 1.1.1.86). Catalysed by ketol-acid reductoisomerase: ilvC, JD108_19410.
4. (R)-2,3-Dihydroxy-3-methylbutanoate => 3-Methyl-2-oxobutanoic acid. (R)-2,3-Dihydroxy-3-methylbutanoate <=> 3-Methyl-2-oxobutanoic acid + H2O (R04441, EC 4.2.1.9). Catalysed by dihydroxy-acid dehydratase: ilvD (JD108_06230).
5. 3-Methyl-2-oxobutanoic acid <=> L-Valine. L-Valine + 2-Oxoglutarate <=> 3-Methyl-2-oxobutanoic acid + L-Glutamate (R01214, EC 2.6.1.42). Catalysed by branched-chain amino acid aminotransferase: JD108_16745.
6. New starting compound: 2-Oxobutanoate => (S)-2-Aceto-2-hydroxybutanoate. Pyruvate + 2-Oxobutanoate <=> (S)-2-Aceto-2-hydroxybutanoate + CO2 (R08648, EC 2.2.1.6). Catalysed by acetolactate synthase I/II/III large subunit: ilvB; acetolactate synthase I/III small subunit: ilvN.
7. (S)-2-Aceto-2-hydroxybutanoate <=> (R)-3-Hydroxy-3-methyl-2-oxopentanoate (R05069, EC 1.1.1.86). Catalysed by ketol-acid reductoisomerase: ilvC, JD108_19410.
8. (R)-3-Hydroxy-3-methyl-2-oxopentanoate => (R)-2,3-Dihydroxy-3-methylpentanoate. (R)-2,3-Dihydroxy-3-methylpentanoate + NADP+ <=> (R)-3-Hydroxy-3-methyl-2-oxopentanoate + NADPH + H+ (R05068, EC 1.1.1.86). Catalysed by ketol-acid reductoisomerase: ilvC, JD108_19410.
9. (R)-2,3-Dihydroxy-3-methylpentanoate => (S)-3-Methyl-2-oxopentanoic acid. (R)-2,3-Dihydroxy-3-methylpentanoate <=> (S)-3-Methyl-2-oxopentanoic acid + H2O (R05070, EC 4.2.1.9). Catalysed by dihydroxy-acid dehydratase: ilvD.
10. (S)-3-Methyl-2-oxopentanoic acid <=> L-Isoleucine. L-Isoleucine + 2-Oxoglutarate <=> (S)-3-Methyl-2-oxopentanoic acid + L-Glutamate (R02199, EC 2.6.1.42). Catalysed by branched-chain amino acid aminotransferase: JD108_16745.

[Reaction sequence 2]
1. L-Aspartate => 4-Phospho-L-aspartate. ATP + L-Aspartate <=> ADP + 4-Phospho-L-aspartate (R00480, EC 2.7.2.4). Catalysed by aspartate kinase: JD108_03575, JD108_06270, dapG (JD108_10130), JD108_16015.
2. 4-Phospho-L-aspartate => L-Aspartate 4-semialdehyde. L-Aspartate 4-semialdehyde + Orthophosphate + NADP+ <=> 4-Phospho-L-aspartate + NADPH + H+ (R02291, EC 1.2.1.11). Catalysed by aspartate-semialdehyde dehydrogenase: JD108_10125.
3. L-Aspartate 4-semialdehyde => (2S,4S)-4-Hydroxy-2,3,4,5-tetrahydrodipicolinate. L-Aspartate 4-semialdehyde + Pyruvate <=> (2S,4S)-4-Hydroxy-2,3,4,5-tetrahydrodipicolinate + H2O (R10147, EC 4.3.3.7). Catalysed by 4-hydroxy-tetrahydrodipicolinate synthase: dapA (JD108_10135).
4. (2S,4S)-4-Hydroxy-2,3,4,5-tetrahydrodipicolinate => 2,3,4,5-Tetrahydrodipicolinate. 2,3,4,5-Tetrahydrodipicolinate + NAD+ + H2O <=> (2S,4S)-4-Hydroxy-2,3,4,5-tetrahydrodipicolinate + NADH + H+ (R04198, EC 1.17.1.8). Catalysed by 4-hydroxy-tetrahydrodipicolinate reductase: JD108_12265. Alternatively: 2,3,4,5-Tetrahydrodipicolinate + NADP+ + H2O <=> (2S,4S)-4-Hydroxy-2,3,4,5-tetrahydrodipicolinate + NADPH + H+ (R04199, EC 1.17.1.8). Catalysed by 4-hydroxy-tetrahydrodipicolinate reductase: JD108_12265.
5. 2,3,4,5-Tetrahydrodipicolinate => LL-2,6-Diaminoheptanedioate. LL-2,6-Diaminoheptanedioate + 2-Oxoglutarate <=> 2,3,4,5-Tetrahydrodipicolinate + L-Glutamate + H2O (R07613, EC 2.6.1.83). Catalysed by LL-diaminopimelate aminotransferase: JD108_04350.
6. LL-2,6-Diaminoheptanedioate <=> meso-2,6-Diaminoheptanedioate (R02735, EC 5.1.1.7). Catalysed by diaminopimelate epimerase: JD108_02035, JD108_06775.
7. meso-2,6-Diaminoheptanedioate => L-Lysine. meso-2,6-Diaminoheptanedioate <=> L-Lysine + CO2 (R00451, EC 4.1.1.20). Catalysed by diaminopimelate decarboxylase: lysA (JD108_12830).

[Reaction sequence 3]
1. Phosphoenolpyruvate + D-Erythrose 4-phosphate => 2-Dehydro-3-deoxy-D-arabino-heptonate 7-phosphate. Phosphoenolpyruvate + D-Erythrose 4-phosphate + H2O <=> 2-Dehydro-3-deoxy-D-arabino-heptonate 7-phosphate + Orthophosphate (R01826, EC 2.5.1.54). Catalysed by 3-deoxy-7-phosphoheptulonate synthase / chorismate mutase: JD108_06520.
2. 2-Dehydro-3-deoxy-D-arabino-heptonate 7-phosphate => 3-Dehydroquinate. 2-Dehydro-3-deoxy-D-arabino-heptonate 7-phosphate <=> 3-Dehydroquinate + Orthophosphate (R03083, EC 4.2.3.4). Catalysed by 3-dehydroquinate synthase: aroB (JD108_12390).
3. 3-Dehydroquinate => 3-Dehydroshikimate. 3-Dehydroquinate <=> 3-Dehydroshikimate + H2O (R03084, EC 4.2.1.10). Catalysed by 3-dehydroquinate dehydratase II: aroQ (JD108_13285).
4. 3-Dehydroshikimate => Shikimate. Shikimate + NADP+ <=> 3-Dehydroshikimate + NADPH + H+ (R02413, EC 1.1.1.25). Catalysed by shikimate dehydrogenase: JD108_14535.
5. Shikimate => Shikimate 3-phosphate. ATP + Shikimate <=> ADP + Shikimate 3-phosphate (R02412, EC 2.7.1.71). Catalysed by shikimate kinase: JD108_13380.
6. Shikimate 3-phosphate => 5-O-(1-Carboxyvinyl)-3-phosphoshikimate. Phosphoenolpyruvate + Shikimate 3-phosphate <=> Orthophosphate + 5-O-(1-Carboxyvinyl)-3-phosphoshikimate (R03460, EC 2.5.1.19). Catalysed by 3-phosphoshikimate 1-carboxyvinyltransferase: aroA (JD108_12340).
7. 5-O-(1-Carboxyvinyl)-3-phosphoshikimate => Chorismate. 5-O-(1-Carboxyvinyl)-3-phosphoshikimate <=> Chorismate + Orthophosphate (R01714, EC 4.2.3.5). Catalysed by chorismate synthase: aroC (JD108_12395).

[Reaction sequence 4]
1. Glycerone phosphate <=> D-Glyceraldehyde 3-phosphate. D-Glyceraldehyde 3-phosphate <=> Glycerone phosphate (R01015, EC 5.3.1.1). Catalysed by triosephosphate isomerase (TIM): JD108_19580.
2. D-Glyceraldehyde 3-phosphate <=> 3-Phospho-D-glyceroyl phosphate. D-Glyceraldehyde 3-phosphate + Orthophosphate + NAD+ <=> 3-Phospho-D-glyceroyl phosphate + NADH + H+ (R01061, EC 1.2.1.12, 1.2.1.59). Catalysed by glyceraldehyde 3-phosphate dehydrogenase (phosphorylating): gap (JD108_19590); glyceraldehyde-3-phosphate dehydrogenase (NAD(P)+) (phosphorylating): JD108_16710. Alternatively: D-Glyceraldehyde 3-phosphate + Orthophosphate + NADP+ <=> 3-Phospho-D-glyceroyl phosphate + NADPH + H+ (R01063, EC 1.2.1.59). Catalysed by glyceraldehyde-3-phosphate dehydrogenase (NAD(P)+) (phosphorylating): JD108_16710.
3. 3-Phospho-D-glyceroyl phosphate <=> 3-Phospho-D-glycerate. ATP + 3-Phospho-D-glycerate <=> ADP + 3-Phospho-D-glyceroyl phosphate (R01512, EC 2.7.2.3). Catalysed by phosphoglycerate kinase: JD108_19585.
4. 3-Phospho-D-glycerate <=> 2-Phospho-D-glycerate. 2-Phospho-D-glycerate <=> 3-Phospho-D-glycerate (R01518, EC 5.4.2.12). Catalysed by 2,3-bisphosphoglycerate-independent phosphoglycerate mutase: JD108_19575.
5. 2-Phospho-D-glycerate <=> Phosphoenolpyruvate. 2-Phospho-D-glycerate <=> Phosphoenolpyruvate + H2O (R00658, EC 4.2.1.11). Catalysed by enolase 1/2/3: eno (JD108_19570).
6. Phosphoenolpyruvate => Pyruvate. ATP + Pyruvate <=> ADP + Phosphoenolpyruvate (R00200, EC 2.7.1.40). Catalysed by pyruvate kinase: pyk (JD108_16830).

[Reaction sequence 5]
1. L-Aspartate => 4-Phospho-L-aspartate. Reaction R00480 (JD108_03575, JD108_06270, dapG, JD108_16015), as in step 1 of reaction sequence 2.
2. 4-Phospho-L-aspartate => L-Aspartate 4-semialdehyde. Reaction R02291 (JD108_10125), as in step 2 of reaction sequence 2.
3. L-Aspartate 4-semialdehyde => L-Homoserine. L-Homoserine + NAD+ <=> L-Aspartate 4-semialdehyde + NADH + H+ (R01773, EC 1.1.1.3). Catalysed by homoserine dehydrogenase: JD108_09000, JD108_12005, JD108_15390. Alternatively: L-Homoserine + NADP+ <=> L-Aspartate 4-semialdehyde + NADPH + H+ (R01775, EC 1.1.1.3). Catalysed by homoserine dehydrogenase: JD108_09000, JD108_12005, JD108_15390.
4. L-Homoserine => O-Phospho-L-homoserine. ATP + L-Homoserine <=> ADP + O-Phospho-L-homoserine (R01771, EC 2.7.1.39). Catalysed by homoserine kinase: JD108_15380.
5. O-Phospho-L-homoserine => L-Threonine. O-Phospho-L-homoserine + H2O <=> L-Threonine + Orthophosphate (R01466, EC 4.2.3.1). Catalysed by threonine synthase: JD108_15385.

[Reaction sequence 6]
1. L-Glutamate => N-Acetyl-L-glutamate. Acetyl-CoA + L-Glutamate <=> CoA + N-Acetyl-L-glutamate (R00259, EC 2.3.1.1). Catalysed by amino-acid N-acetyltransferase: JD108_05955.
2. N-Acetyl-L-glutamate => N-Acetyl-L-glutamate 5-phosphate. ATP + N-Acetyl-L-glutamate <=> ADP + N-Acetyl-L-glutamate 5-phosphate (R02649, EC 2.7.2.8). Catalysed by acetylglutamate kinase: argB (JD108_19965).
3. N-Acetyl-L-glutamate 5-phosphate => N-Acetyl-L-glutamate 5-semialdehyde. N-Acetyl-L-glutamate 5-semialdehyde + Orthophosphate + NADP+ <=> N-Acetyl-L-glutamate 5-phosphate + NADPH + H+ (R03443, EC 1.2.1.38). Catalysed by N-acetyl-gamma-glutamyl-phosphate reductase: JD108_19970.
4. N-Acetyl-L-glutamate 5-semialdehyde => N-Acetylornithine. N-Acetylornithine + 2-Oxoglutarate <=> N-Acetyl-L-glutamate 5-semialdehyde + L-Glutamate (R02283, EC 2.6.1.11). Catalysed by acetylornithine/N-succinyldiaminopimelate aminotransferase: JD108_08185, JD108_19960.
5. N-Acetylornithine => L-Ornithine. N-Acetylornithine + H2O <=> Acetate + L-Ornithine (R00669, EC 3.5.1.16). Catalysed by acetylornithine deacetylase: JD108_14055.

[Reaction sequence 7]
1. D-Fructose 6-phosphate + D-Glyceraldehyde 3-phosphate <=> D-Erythrose 4-phosphate + D-Xylulose 5-phosphate (R01067, EC 2.2.1.1). Catalysed by transketolase: tkt (JD108_06150).
2. D-Erythrose 4-phosphate + D-Fructose 6-phosphate <=> Sedoheptulose 7-phosphate + D-Glyceraldehyde 3-phosphate. Sedoheptulose 7-phosphate + D-Glyceraldehyde 3-phosphate <=> D-Erythrose 4-phosphate + D-Fructose 6-phosphate (R08575, EC 2.2.1.2). Catalysed by transaldolase: fsa (JD108_20860).
3. Sedoheptulose 7-phosphate + D-Glyceraldehyde 3-phosphate <=> D-Ribose 5-phosphate + D-Xylulose 5-phosphate (R01641, EC 2.2.1.1). Catalysed by transketolase: tkt.
4. D-Xylulose 5-phosphate <=> D-Ribulose 5-phosphate. D-Ribulose 5-phosphate <=> D-Xylulose 5-phosphate (R01529, EC 5.1.3.1). Catalysed by ribulose-phosphate 3-epimerase: JD108_09160.
5. D-Ribulose 5-phosphate <=> D-Ribose 5-phosphate. D-Ribose 5-phosphate <=> D-Ribulose 5-phosphate (R01056, EC 5.3.1.6). Catalysed by ribose 5-phosphate isomerase B: rpiB (JD108_20785).

[Reaction sequence 8]
1. Oxaloacetate + Acetyl-CoA => Citrate. Citrate + CoA <=> Acetyl-CoA + H2O + Oxaloacetate (R00351, EC 2.3.3.1, 2.3.3.5). Catalysed by citrate synthase: JD108_02200, citZ (JD108_16805).
2. Citrate => Isocitrate. Citrate <=> cis-Aconitate + H2O (R01325, EC 4.2.1.3). Catalysed by aconitate hydratase: acnA (JD108_00275), acnA (JD108_06415). Then: Isocitrate <=> cis-Aconitate + H2O (R01900, EC 4.2.1.3). Catalysed by aconitate hydratase: acnA. Alternatively: Citrate <=> Isocitrate (R01324, EC 4.2.1.3). Catalysed by aconitate hydratase: acnA.
3. Isocitrate => 2-Oxoglutarate. Isocitrate + NADP+ <=> Oxalosuccinate + NADPH + H+ (R01899, EC 1.1.1.42). Catalysed by isocitrate dehydrogenase: icd (JD108_16800). Then: Oxalosuccinate <=> 2-Oxoglutarate + CO2 (R00268, EC 1.1.1.42). Catalysed by isocitrate dehydrogenase: icd. Alternatively: Isocitrate + NADP+ <=> 2-Oxoglutarate + CO2 + NADPH + H+ (R00267, EC 1.1.1.42). Catalysed by isocitrate dehydrogenase: icd.

[Reaction sequence 9]
1. L-Glutamate => L-Glutamyl 5-phosphate. ATP + L-Glutamate <=> ADP + L-Glutamyl 5-phosphate (R00239, EC 2.7.2.11). Catalysed by glutamate 5-kinase: JD108_04190.
2. L-Glutamyl 5-phosphate => L-Glutamate 5-semialdehyde. L-Glutamate 5-semialdehyde + Orthophosphate + NADP+ <=> L-Glutamyl 5-phosphate + NADPH + H+ (R03313, EC 1.2.1.41). Catalysed by glutamate-5-semialdehyde dehydrogenase: JD108_04185.
3. L-Glutamate 5-semialdehyde => (S)-1-Pyrroline-5-carboxylate. L-Glutamate 5-semialdehyde <=> (S)-1-Pyrroline-5-carboxylate + H2O (R03314). Non-enzymatic.
4. (S)-1-Pyrroline-5-carboxylate => L-Proline. L-Proline + NADP+ <=> (S)-1-Pyrroline-5-carboxylate + NADPH + H+ (R01251, EC 1.5.1.2). Catalysed by pyrroline-5-carboxylate reductase: proC (JD108_04180), JD108_18270.

[Reaction sequence 10]
1. Carbamoyl phosphate + L-Ornithine => L-Citrulline. Carbamoyl phosphate + L-Ornithine <=> Orthophosphate + L-Citrulline (R01398, EC 2.1.3.3). Catalysed by ornithine carbamoyltransferase: argF (JD108_19945).
2. L-Citrulline + L-Aspartate => N-(L-Arginino)succinate. ATP + L-Citrulline + L-Aspartate <=> AMP + Diphosphate + N-(L-Arginino)succinate (R01954, EC 6.3.4.5). Catalysed by argininosuccinate synthase: JD108_19920.
3. N-(L-Arginino)succinate => L-Arginine + Fumarate. N-(L-Arginino)succinate <=> Fumarate + L-Arginine (R01086, EC 4.3.2.1). Catalysed by argininosuccinate lyase: argH (JD108_05650), argH (JD108_19915).

[Reaction sequence 11]
1. L-Serine => O-Acetyl-L-serine. L-Serine + Acetyl-CoA <=> O-Acetyl-L-serine + CoA (R00586, EC 2.3.1.30). Catalysed by serine O-acetyltransferase: cysE (JD108_01220), JD108_12665.
2. O-Acetyl-L-serine + Hydrogen sulfide => L-Cysteine. O-Acetyl-L-serine + Hydrogen sulfide <=> L-Cysteine + Acetate (R00897, EC 2.5.1.47). Catalysed by cysteine synthase: cysK (JD108_01050), cysK (JD108_15925).

[Reaction sequence 12 (genes listed for only part of it)]
1. L-Aspartate => 4-Phospho-L-aspartate. Reaction R00480 (JD108_03575, JD108_06270, dapG, JD108_16015), as in step 1 of reaction sequence 2.
2. 4-Phospho-L-aspartate => L-Aspartate 4-semialdehyde. Reaction R02291 (JD108_10125), as in step 2 of reaction sequence 2.
3. L-Aspartate 4-semialdehyde => (2S,4S)-4-Hydroxy-2,3,4,5-tetrahydrodipicolinate. Reaction R10147 (dapA), as in step 3 of reaction sequence 2.
4. (2S,4S)-4-Hydroxy-2,3,4,5-tetrahydrodipicolinate => 2,3,4,5-Tetrahydrodipicolinate. Reaction R04198 (JD108_12265), as in step 4 of reaction sequence 2. Alternatively: Reaction R04199 (JD108_12265), as in step 4 of reaction sequence 2.
5. 2,3,4,5-Tetrahydrodipicolinate => N-Acetyl-L-2-amino-6-oxopimelate. 2,3,4,5-Tetrahydrodipicolinate + Acetyl-CoA + H2O <=> N-Acetyl-L-2-amino-6-oxopimelate + CoA (R04364, EC 2.3.1.89). Catalysed by tetrahydrodipicolinate N-acetyltransferase: dapD (JD108_08180).
6. N-Acetyl-L-2-amino-6-oxopimelate => N6-Acetyl-LL-2,6-diaminoheptanedioate. Reaction R04467. No gene is listed for this step.
7. N6-Acetyl-LL-2,6-diaminoheptanedioate => LL-2,6-Diaminoheptanedioate. N6-Acetyl-LL-2,6-diaminoheptanedioate + H2O <=> Acetate + LL-2,6-Diaminoheptanedioate (R02733, EC 3.5.1.47). Catalysed by N-acetyldiaminopimelate deacetylase: JD108_08190.
8. LL-2,6-Diaminoheptanedioate => meso-2,6-Diaminoheptanedioate. Reaction R02735 (JD108_02035, JD108_06775), as in step 6 of reaction sequence 2.
9. meso-2,6-Diaminoheptanedioate => L-Lysine. Reaction R00451 (lysA), as in step 7 of reaction sequence 2.

[Reaction sequence 13 (genes listed for only part of it)]
1. L-Aspartate => 4-Phospho-L-aspartate. Reaction R00480 (JD108_03575, JD108_06270, dapG, JD108_16015), as in step 1 of reaction sequence 2.
2. 4-Phospho-L-aspartate => L-Aspartate 4-semialdehyde. Reaction R02291 (JD108_10125), as in step 2 of reaction sequence 2.
3. L-Aspartate 4-semialdehyde => (2S,4S)-4-Hydroxy-2,3,4,5-tetrahydrodipicolinate. Reaction R10147 (dapA), as in step 3 of reaction sequence 2.
4. (2S,4S)-4-Hydroxy-2,3,4,5-tetrahydrodipicolinate => 2,3,4,5-Tetrahydrodipicolinate. Reaction R04198 (JD108_12265), as in step 4 of reaction sequence 2. Alternatively: Reaction R04199 (JD108_12265), as in step 4 of reaction sequence 2.
5. 2,3,4,5-Tetrahydrodipicolinate => N-Succinyl-2-L-amino-6-oxoheptanedioate. Reaction R04365. No gene is listed for this step.
6. N-Succinyl-2-L-amino-6-oxoheptanedioate => N-Succinyl-LL-2,6-diaminoheptanedioate. N-Succinyl-LL-2,6-diaminoheptanedioate + 2-Oxoglutarate <=> N-Succinyl-2-L-amino-6-oxoheptanedioate + L-Glutamate (R04475, EC 2.6.1.17). Catalysed by acetylornithine/N-succinyldiaminopimelate aminotransferase: JD108_08185, JD108_19960.
7. N-Succinyl-LL-2,6-diaminoheptanedioate => LL-2,6-Diaminoheptanedioate. N-Succinyl-LL-2,6-diaminoheptanedioate + H2O <=> Succinate + LL-2,6-Diaminoheptanedioate (R02734, EC 3.5.1.18). Catalysed by succinyl-diaminopimelate desuccinylase: pepV (JD108_05970), JD108_11375, pepV (JD108_15755).
8. LL-2,6-Diaminoheptanedioate => meso-2,6-Diaminoheptanedioate. Reaction R02735 (JD108_02035, JD108_06775), as in step 6 of reaction sequence 2.
9. meso-2,6-Diaminoheptanedioate => L-Lysine. Reaction R00451 (lysA), as in step 7 of reaction sequence 2.

[Reaction sequence 14 (genes listed for only part of it)]
1. L-Aspartate => 4-Phospho-L-aspartate. Reaction R00480 (JD108_03575, JD108_06270, dapG, JD108_16015), as in step 1 of reaction sequence 2.
2. 4-Phospho-L-aspartate => L-Aspartate 4-semialdehyde. Reaction R02291 (JD108_10125), as in step 2 of reaction sequence 2.
3. L-Aspartate 4-semialdehyde => L-Homoserine. Reaction R01773 (JD108_09000, JD108_12005, JD108_15390), as in step 3 of reaction sequence 5. Alternatively: Reaction R01775 (JD108_09000, JD108_12005, JD108_15390), as in step 3 of reaction sequence 5.
4. L-Homoserine => O-Succinyl-L-homoserine. Succinyl-CoA + L-Homoserine <=> CoA + O-Succinyl-L-homoserine (R01777, EC 2.3.1.46). Catalysed by homoserine O-succinyltransferase/O-acetyltransferase: metA (JD108_18910).
5. O-Succinyl-L-homoserine => L-Cystathionine. O-Succinyl-L-homoserine + L-Cysteine <=> L-Cystathionine + Succinate (R03260, EC 2.5.1.48). Catalysed by cystathionine gamma-synthase: JD108_08340.
6. From the product of step 3: L-Homoserine => O-Phospho-L-homoserine. Reaction R01771 (JD108_15380), as in step 4 of reaction sequence 5.
7. O-Phospho-L-homoserine => L-Cystathionine. Reaction R13363. No gene is listed for this step.
8. L-Cystathionine => L-Homocysteine. Reaction R01286. No gene is listed for this step.
9. L-Homocysteine => L-Methionine. 5-Methyltetrahydrofolate + L-Homocysteine <=> Tetrahydrofolate + L-Methionine (R00946, EC 2.1.1.13). Catalysed by 5-methyltetrahydrofolate--homocysteine methyltransferase: metH (JD108_13680); methionine synthase / methylenetetrahydrofolate reductase (NADH): JD108_13675.

[Reaction sequence 15 (genes listed for only part of it)]
1. 5-Phospho-alpha-D-ribose 1-diphosphate => 1-(5-Phospho-D-ribosyl)-ATP. 1-(5-Phospho-D-ribosyl)-ATP + Diphosphate <=> ATP + 5-Phospho-alpha-D-ribose 1-diphosphate (R01071, EC 2.4.2.17). Catalysed by ATP phosphoribosyltransferase: JD108_19815; ATP phosphoribosyltransferase regulatory subunit: JD108_19820.
2. 1-(5-Phospho-D-ribosyl)-ATP => Phosphoribosyl-AMP. 1-(5-Phospho-D-ribosyl)-ATP + H2O <=> Phosphoribosyl-AMP + Diphosphate (R04035, EC 3.6.1.31). Catalysed by phosphoribosyl-AMP cyclohydrolase / phosphoribosyl-ATP pyrophosphohydrolase: JD108_19785.
3. Phosphoribosyl-AMP => 5-(5-Phospho-D-ribosylaminoformimino)-1-(5-phosphoribosyl)-imidazole-4-carboxamide. Phosphoribosyl-AMP + H2O <=> 5-(5-Phospho-D-ribosylaminoformimino)-1-(5-phosphoribosyl)-imidazole-4-carboxamide (R04037, EC 3.5.4.19). Catalysed by phosphoribosyl-AMP cyclohydrolase / phosphoribosyl-ATP pyrophosphohydrolase: JD108_19785.
4. 5-(5-Phospho-D-ribosylaminoformimino)-1-(5-phosphoribosyl)-imidazole-4-carboxamide <=> N-(5'-Phospho-D-1'-ribulosylformimino)-5-amino-1-(5''-phospho-D-ribosyl)-4-imidazolecarboxamide (R04640, EC 5.3.1.16). Catalysed by phosphoribosylformimino-5-aminoimidazole carboxamide ribotide isomerase: hisA (JD108_19795).
5. N-(5'-Phospho-D-1'-ribulosylformimino)-5-amino-1-(5''-phospho-D-ribosyl)-4-imidazolecarboxamide => D-erythro-1-(Imidazol-4-yl)glycerol 3-phosphate. N-(5'-Phospho-D-1'-ribulosylformimino)-5-amino-1-(5''-phospho-D-ribosyl)-4-imidazolecarboxamide + L-Glutamine <=> D-erythro-1-(Imidazol-4-yl)glycerol 3-phosphate + 1-(5'-Phosphoribosyl)-5-amino-4-imidazolecarboxamide + L-Glutamate (R04558, EC 4.3.2.10). Catalysed by imidazole glycerol-phosphate synthase subunit HisF: hisF (JD108_19790); imidazole glycerol-phosphate synthase subunit HisH: hisH (JD108_19800).
6. D-erythro-1-(Imidazol-4-yl)glycerol 3-phosphate => 3-(Imidazol-4-yl)-2-oxopropyl phosphate. D-erythro-1-(Imidazol-4-yl)glycerol 3-phosphate <=> 3-(Imidazol-4-yl)-2-oxopropyl phosphate + H2O (R03457, EC 4.2.1.19). Catalysed by imidazoleglycerol-phosphate dehydratase: hisB (JD108_19805).
7. 3-(Imidazol-4-yl)-2-oxopropyl phosphate => L-Histidinol phosphate. L-Histidinol phosphate + 2-Oxoglutarate <=> 3-(Imidazol-4-yl)-2-oxopropyl phosphate + L-Glutamate (R03243, EC 2.6.1.9). Catalysed by histidinol-phosphate aminotransferase: JD108_12350.
8. L-Histidinol phosphate => L-Histidinol. Reaction R03013. No gene is listed for this step.
9. L-Histidinol => L-Histidinal. L-Histidinol + NAD+ <=> L-Histidinal + NADH + H+ (R03012, EC 1.1.1.23). Catalysed by histidinol dehydrogenase: hisD (JD108_19810).
10. L-Histidinal => L-Histidine. L-Histidinal + H2O + NAD+ <=> L-Histidine + NADH + H+ (R01163, EC 1.1.1.23). Catalysed by histidinol dehydrogenase: hisD.

[Reaction sequence 16]
1. Chorismate => Anthranilate. Chorismate + Ammonia <=> Anthranilate + Pyruvate + H2O (R00985, EC 4.1.3.27). Catalysed by anthranilate synthase component I: trpE (JD108_12380). Alternatively: Chorismate + L-Glutamine <=> Anthranilate + Pyruvate + L-Glutamate (R00986, EC 4.1.3.27). Catalysed by anthranilate synthase component I: trpE.
2. Anthranilate => N-(5-Phospho-D-ribosyl)anthranilate. N-(5-Phospho-D-ribosyl)anthranilate + Diphosphate <=> Anthranilate + 5-Phospho-alpha-D-ribose 1-diphosphate (R01073, EC 2.4.2.18). Catalysed by anthranilate phosphoribosyltransferase: trpD (JD108_12375).
3. N-(5-Phospho-D-ribosyl)anthranilate <=> 1-(2-Carboxyphenylamino)-1-deoxy-D-ribulose 5-phosphate (R03509, EC 5.3.1.24). Catalysed by phosphoribosylanthranilate isomerase: JD108_12365.
4. 1-(2-Carboxyphenylamino)-1-deoxy-D-ribulose 5-phosphate => Indoleglycerol phosphate. 1-(2-Carboxyphenylamino)-1-deoxy-D-ribulose 5-phosphate <=> Indoleglycerol phosphate + CO2 + H2O (R03508, EC 4.1.1.48). Catalysed by indole-3-glycerol phosphate synthase: trpC (JD108_12370).
5. Indoleglycerol phosphate => L-Tryptophan. L-Serine + Indoleglycerol phosphate <=> L-Tryptophan + D-Glyceraldehyde 3-phosphate + H2O (R02722, EC 4.2.1.20). Catalysed by tryptophan synthase alpha chain: JD108_12355; tryptophan synthase beta chain: trpB (JD108_12360).

[Reaction sequence 17 (genes listed for only part of it)]
1. L-Methionine => S-Adenosyl-L-methionine. Orthophosphate + Diphosphate + S-Adenosyl-L-methionine <=> ATP + L-Methionine + H2O (R00177, EC 2.5.1.6). Catalysed by S-adenosylmethionine synthetase: JD108_20175.
2. S-Adenosyl-L-methionine => S-Adenosyl-L-homocysteine. Reaction R10404. No gene is listed for this step.
3. S-Adenosyl-L-homocysteine => S-Ribosyl-L-homocysteine. S-Adenosyl-L-homocysteine + H2O <=> S-Ribosyl-L-homocysteine + Adenine (R00194, EC 3.2.2.9). Catalysed by adenosylhomocysteine nucleosidase: JD108_01155, JD108_06535.
4. S-Ribosyl-L-homocysteine => L-Homocysteine. Reaction R01291. No gene is listed for this step.
5. L-Homocysteine => L-Cystathionine. O-Acetyl-L-serine + L-Homocysteine <=> L-Cystathionine + Acetate (R10305, EC 2.5.1.134). Catalysed by cystathionine beta-synthase (O-acetyl-L-serine): cysK (JD108_05015).
6. L-Cystathionine => L-Cysteine. L-Cystathionine + H2O <=> L-Cysteine + Ammonia + 2-Oxobutanoate (R01001, EC 4.4.1.1). Catalysed by cystathionine gamma-lyase / homocysteine desulfhydrase: JD108_05020.

[Reaction sequence 18]
1. Chorismate <=> Prephenate (R01715, EC 5.4.99.5). Catalysed by chorismate mutase: aroH (JD108_12385); chorismate mutase: JD108_15395; 3-deoxy-7-phosphoheptulonate synthase / chorismate mutase: JD108_06520.
2. Prephenate => Phenylpyruvate. Prephenate <=> Phenylpyruvate + H2O + CO2 (R01373, EC 4.2.1.51). Catalysed by prephenate dehydratase: pheA (JD108_15375).
3. Phenylpyruvate => L-Phenylalanine. L-Phenylalanine + 2-Oxoglutarate <=> Phenylpyruvate + L-Glutamate (R00694, EC 2.6.1.9). Catalysed by histidinol-phosphate aminotransferase: JD108_12350.

[Reaction sequence 19]
1. Chorismate => Prephenate. Reaction R01715 (aroH, JD108_15395, JD108_06520), as in step 1 of reaction sequence 18.
2. Prephenate => 3-(4-Hydroxyphenyl)pyruvate. Prephenate + NAD+ <=> 3-(4-Hydroxyphenyl)pyruvate + CO2 + NADH + H+ (R01728, EC 1.3.1.12). Catalysed by prephenate dehydrogenase: JD108_12345.
3. 3-(4-Hydroxyphenyl)pyruvate => L-Tyrosine. L-Tyrosine + 2-Oxoglutarate <=> 3-(4-Hydroxyphenyl)pyruvate + L-Glutamate (R00734, EC 2.6.1.9). Catalysed by histidinol-phosphate aminotransferase: JD108_12350.

[Reaction sequence 20 (genes listed for only part of it)]
1. Pyruvate => (R)-2-Methylmalate. Reaction R07399. No gene is listed for this step.
2. (R)-2-Methylmalate => 2-Methylmaleate. (R)-2-Methylmalate <=> 2-Methylmaleate + H2O (R03896, EC 4.2.1.35). Catalysed by 3-isopropylmalate/(R)-2-methylmalate dehydratase large subunit: leuC (JD108_11190); 3-isopropylmalate/(R)-2-methylmalate dehydratase small subunit: leuD (JD108_11185).
3. 2-Methylmaleate => D-erythro-3-Methylmalate. 2-Methylmaleate + H2O <=> D-erythro-3-Methylmalate (R03898, EC 4.2.1.35). Catalysed by 3-isopropylmalate/(R)-2-methylmalate dehydratase large subunit: leuC; 3-isopropylmalate/(R)-2-methylmalate dehydratase small subunit: leuD.
4. D-erythro-3-Methylmalate => 2-Oxobutanoate. 2-Oxobutanoate + CO2 + NADH + H+ <=> D-erythro-3-Methylmalate + NAD+ (R00994, EC 1.1.1.85). Catalysed by 3-isopropylmalate dehydrogenase: leuB (JD108_16295).

[Reaction sequence 21 (genes listed for only part of it)]
1. D-Ribulose 5-phosphate + Formaldehyde <=> D-arabino-Hex-3-ulose 6-phosphate. Reaction R05338. No gene is listed for this step.
2. D-arabino-Hex-3-ulose 6-phosphate <=> D-Fructose 6-phosphate. Reaction R05339. No gene is listed for this step.
3. D-Fructose 6-phosphate <=> D-Fructose 1,6-bisphosphate. ATP + D-Fructose 6-phosphate <=> ADP + D-Fructose 1,6-bisphosphate (R00756, EC 2.7.1.11). Catalysed by 6-phosphofructokinase 1: pfkA (JD108_16835).
4. D-Fructose 1,6-bisphosphate <=> D-Glyceraldehyde 3-phosphate. D-Fructose 1,6-bisphosphate <=> Glycerone phosphate + D-Glyceraldehyde 3-phosphate (R01068, EC 4.1.2.13). Catalysed by fructose-bisphosphate aldolase, class II: fba (JD108_20865).

[Further reactions]
- N-Acetyl-L-citrulline => L-Citrulline. N-Acetyl-L-citrulline + H2O <=> Acetate + L-Citrulline (R09107, EC 3.5.1.16). Catalysed by acetylornithine deacetylase: JD108_14055.
- L-2-Amino-6-oxoheptanedioate => meso-2,6-Diaminoheptanedioate. meso-2,6-Diaminoheptanedioate + NADP+ + H2O <=> L-2-Amino-6-oxoheptanedioate + Ammonia + NADPH + H+ (R02755, EC 1.4.1.16). Catalysed by diaminopimelate dehydrogenase: JD108_03830.
- L-Threonine => 2-Oxobutanoate. L-Threonine <=> 2-Oxobutanoate + Ammonia (R00996, EC 4.3.1.19). Catalysed by threonine dehydratase: JD108_05600, ilvA (JD108_18485).
- L-Arginine => L-Ornithine + Urea. L-Arginine + H2O <=> L-Ornithine + Urea (R00551, EC 3.5.3.1). Catalysed by arginase: rocF (JD108_01650).
- 3-Phospho-D-glycerate <=> 3-Phosphonooxypyruvate. 3-Phospho-D-glycerate + NAD+ <=> 3-Phosphonooxypyruvate + NADH + H+ (R01513, EC 1.1.1.95). Catalysed by D-3-phosphoglycerate dehydrogenase / 2-oxoglutarate reductase: JD108_12730.
- L-Arogenate => L-Phenylalanine. L-Arogenate <=> L-Phenylalanine + H2O + CO2 (R00691, EC 4.2.1.51). Catalysed by prephenate dehydratase: pheA.
- D-Ribose 5-phosphate => 5-Phospho-alpha-D-ribose 1-diphosphate. ATP + D-Ribose 5-phosphate <=> AMP + 5-Phospho-alpha-D-ribose 1-diphosphate (R01049, EC 2.7.6.1). Catalysed by ribose-phosphate pyrophosphokinase: JD108_00670.
- Pyruvate => Oxaloacetate. ATP + Pyruvate + HCO3- <=> ADP + Orthophosphate + Oxaloacetate (R00344, EC 6.4.1.1). Catalysed by pyruvate carboxylase: pyc (JD108_06980).
- 3-Methyl-2-oxobutanoic acid => alpha-Isopropylmalate. alpha-Isopropylmalate + CoA <=> Acetyl-CoA + 3-Methyl-2-oxobutanoic acid + H2O (R01213, EC 2.3.3.13). Catalysed by 2-isopropylmalate synthase: JD108_05915, JD108_16300.
- alpha-Isopropylmalate => (2R,3S)-3-Isopropylmalate. (2R,3S)-3-Isopropylmalate <=> alpha-Isopropylmalate (R10170, EC 4.2.1.33). Catalysed by 3-isopropylmalate/(R)-2-methylmalate dehydratase large subunit: leuC; 3-isopropylmalate/(R)-2-methylmalate dehydratase small subunit: leuD.
- (2R,3S)-3-Isopropylmalate => 4-Methyl-2-oxopentanoate. (2R,3S)-3-Isopropylmalate + NAD+ <=> 4-Methyl-2-oxopentanoate + CO2 + NADH + H+ (R10052, EC 1.1.1.85). Catalysed by 3-isopropylmalate dehydrogenase: leuB.
- L-Aspartate => L-Asparagine. ATP + L-Aspartate + L-Glutamine + H2O <=> AMP + Diphosphate + L-Asparagine + L-Glutamate (R00578, EC 6.3.5.4). Catalysed by asparagine synthase (glutamine-hydrolysing): asnB (JD108_13730), asnB (JD108_14490).
- L-Glutamate => L-Glutamine. ATP + L-Glutamate + Ammonia <=> ADP + Orthophosphate + L-Glutamine (R00253, EC 6.3.1.2). Catalysed by glutamine synthetase: glnA (JD108_04130), glnA (JD108_10455).
- L-Threonine <=> Glycine. L-Threonine <=> Glycine + Acetaldehyde (R00751, EC 4.1.2.48). Catalysed by threonine aldolase: JD108_05235, ltaE (JD108_10510).
- Glycine <=> L-Serine. 5,10-Methylenetetrahydrofolate + Glycine + H2O <=> Tetrahydrofolate + L-Serine (R00945, EC 2.1.2.1). Catalysed by glycine hydroxymethyltransferase: JD108_06700, JD108_11675, JD108_20775.
- L-Serine => Pyruvate. L-Serine <=> Pyruvate + Ammonia (R00220, EC 4.3.1.17, 4.3.1.19). Catalysed by L-serine dehydratase: JD108_06705, sdaAA (JD108_06710), sdaAB (JD108_09245), sdaAA (JD108_09250), JD108_11085; threonine dehydratase: JD108_05600, ilvA.
- (S)-1-Pyrroline-5-carboxylate => L-Proline. L-Proline + NAD+ <=> (S)-1-Pyrroline-5-carboxylate + NADH + H+ (R01248, EC 1.5.1.2). Catalysed by pyrroline-5-carboxylate reductase: proC, JD108_18270.
- O-Phospho-L-serine => L-Cysteine. O-Phospho-L-serine + Hydrogen sulfide <=> L-Cysteine + Orthophosphate (R07274, EC 2.5.1.47). Catalysed by cysteine synthase: cysK.
- L-Phenylalanine => L-Tyrosine. Tetrahydrobiopterin + L-Phenylalanine + Oxygen <=> Dihydrobiopterin + L-Tyrosine + H2O (R01795, EC 1.14.16.1). Catalysed by phenylalanine-4-hydroxylase: JD108_10895.
- L-Histidinol => L-Histidine. L-Histidinol + 2 NAD+ + H2O <=> L-Histidine + 2 NADH + 2 H+ (R01158, EC 1.1.1.23). Catalysed by histidinol dehydrogenase: hisD.
- L-Leucine <=> 4-Methyl-2-oxopentanoate. L-Leucine + 2-Oxoglutarate <=> 4-Methyl-2-oxopentanoate + L-Glutamate (R01090, EC 2.6.1.42). Catalysed by branched-chain amino acid aminotransferase: JD108_16745.

The pathway described above: Biosynthesis of amino acids - Brevibacillus composti
KEGG pathway bcop01230
Class: Pathway map

[Modules complete in this genome]
- Lysine biosynthesis, DAP dehydrogenase pathway, aspartate => lysine (M00526)
- Lysine biosynthesis, DAP aminotransferase pathway, aspartate => lysine (M00527)
- Valine/isoleucine biosynthesis, pyruvate => valine / 2-oxobutanoate => isoleucine (M00019)
- Cysteine biosynthesis, serine => cysteine (M00021)
- Shikimate pathway, phosphoenolpyruvate + erythrose-4P => chorismate (M00022)
- Ornithine biosynthesis, glutamate => ornithine (M00028)
- Citrate cycle, first carbon oxidation, oxaloacetate => 2-oxoglutarate (M00010)
- Glycolysis, core module involving three-carbon compounds (M00002)
- PRPP biosynthesis, ribose-5P => PRPP (M00005)
- Pentose phosphate pathway, non-oxidative phase, fructose-6P => ribose-5P (M00007)
- Proline biosynthesis, glutamate => proline (M00015)
- Threonine biosynthesis, aspartate => homoserine => threonine (M00018)
- Isoleucine biosynthesis, threonine => 2-oxobutanoate => isoleucine (M00570)
- Leucine biosynthesis, 2-oxoisovalerate => 2-oxoisocaproate (M00432)
- Arginine biosynthesis, ornithine => arginine (M00844)
